# Cardiolipin Biosynthesis CL(8:0/13:0/a-17:0/22:0) (SMP0671086)

Organism: Rattus norvegicus
Category: Metabolite Pathway / Metabolic
Propagated by homology from SMP0228710

## Description
Cardiolipin (CL) is an important component of the inner mitochondrial membrane where it constitutes about 20% of the total lipid composition. It is essential for the optimal function of numerous enzymes that are involved in mitochondrial energy metabolism (Wikipedia). Cardiolipin biosynthesis occurs mainly in the mitochondria, but there also exists an alternative synthesis route for CDP-diacylglycerol that takes place in the endoplasmic reticulum. This second route may supplement this pathway. All membrane-localized enzymes are coloured dark green in the image. First, dihydroxyacetone phosphate (or glycerone phosphate) from glycolysis is used by the cytosolic enzyme glycerol-3-phosphate dehydrogenase [NAD(+)] to synthesize sn-glycerol 3-phosphate. Second, the mitochondrial outer membrane enzyme glycerol-3-phosphate acyltransferase esterifies an acyl-group to the sn-1 position of sn-glycerol 3-phosphate to form 1-acyl-sn-glycerol 3-phosphate (lysophosphatidic acid or LPA). Third, the enzyme 1-acyl-sn-glycerol-3-phosphate acyltransferase converts LPA into phosphatidic acid (PA or 1,2-diacyl-sn-glycerol 3-phosphate) by esterifying an acyl-group to the sn-2 position of the glycerol backbone. PA is then transferred to the inner mitochondrial membrane to continue cardiolipin synthesis. Fourth, magnesium-dependent phosphatidate cytidylyltransferase catalyzes the conversion of PA into CDP-diacylglycerol. Fifth, CDP-diacylglycerol--glycerol-3-phosphate 3-phosphatidyltransferase synthesizes phosphatidylglycerophosphate (PGP). Sixth, phosphatidylglycerophosphatase and protein-tyrosine phosphatase dephosphorylates PGP to form phosphatidylglycerol (PG). Last, cardiolipin synthase catalyzes the synthesis of cardiolipin by transferring a phosphatidyl group from a second CDP-diacylglycerol to PG. It requires a divalent metal cation cofactor.

## References
PMID 15057822, PMID 22673903, PMID 15489334, PMID 15632090